Cofactor and Prosthetic Group Metabolism in Burkholderia gladioli
Subsystem of Burkholderia.gladioli_17_model (LanCong07/maize), a genome-scale metabolic model of Burkholderia gladioli. It holds 5 reactions.
The model file names no subsystems; reactions are grouped by the subsystem or pathway that their identifiers have in BiGG, VMH, KEGG or MetaCyc, so a group may be only a fragment of its pathway.

1. NAD kinase (NADK_1)
   ATP + NAD+ -> ADP + NADP+ + H+  (cytosol)

2. Riboflavin kinase (RBFK_1)
   ATP + Riboflavin C17H20N4O6 -> ADP + FMN C17H19N4O9P + H+  (cytosol)

3. FMN adenylyltransferase (FMNAT_1)
   ATP + FMN C17H19N4O9P + H+ -> FAD + Diphosphate  (cytosol)

4. Thiazole phosphate synthesis (THZPSN_1)
   ATP + L-Cysteine + 1-deoxy-D-xylulose 5-phosphate + L-Tyrosine -> 4-Hydroxy-benzyl alcohol + 4-Methyl-5-(2-phosphoethyl)-thiazole + L-Alanine + AMP + CO2 + H2O + Diphosphate + H+  (cytosol)

5. Thiamine diphosphokinase (TMDPK_1)
   ATP + Thiamin -> AMP + Thiamine diphosphate + H+  (cytosol)